Arginine and proline metabolism in Clostridium perfringens (strain SM101 / Type A)
Subsystem of Path2Models BMID000000141369, a genome-scale metabolic model of Clostridium perfringens (strain SM101 / Type A). It holds 34 reactions and 42 genes.
The model assigns no subsystems; reactions are grouped by the KEGG pathway of their KEGG reaction, so a group may be only a fragment of its pathway. Arrows are two-way because the pipeline did not curate directions.

reaction | equation | compartment | EC | gene rule | PMID
MNXR32767_i: L-Glutamate:ammonia ligase (ADP-forming) | H(+) + L-glutamine zwitterion + ADP + phosphate <=> NH4(+) + ATP + L-glutamate | intracellular | 6.3.1.2 | CPR_2573 or CPR_0557 or CPR_1963 or MetaCyc_GI76_2590_MONOMER | -
MNXR33333_i: L-Glutamate:NADP+ oxidoreductase (deaminating) | H2O + NADP(+) + L-glutamate <=> H(+) + NH4(+) + 2-oxoglutarate + NADPH | intracellular | 1.4.1.13, 1.4.1.2, 1.4.1.3, 1.4.1.4 | CPR_1499 or CPR_1263 or CPR_1642 or CPR_2463 or MetaCyc_GI76_2084_MONOMER or MetaCyc_GI76_1278_MONOMER or MetaCyc_GI76_1511_MONOMER or MetaCyc_GI76_2480_MONOMER | -
MNXR59766_i: L-erythro-4-hydroxyglutamate:2-oxoglutarate aminotransferase | 2-oxoglutarate + 4-hydroxy-L-glutamate(1-) <=> L-glutamate + D-4-hydroxy-2-oxoglutarate | intracellular | 2.6.1.1, 2.6.1.23 | CPR_1642 | -
MNXR56317_i: D-4-Hydroxy-2-oxoglutarate glyoxylate-lyase | pyruvate + glyoxylate <=> D-4-hydroxy-2-oxoglutarate | intracellular | 4.1.1.3, 4.1.2.14, 4.1.3.16 | CPR_0393 | -
MNXR59767_i: D-Aspartate:2-oxoglutarate aminotransferase | 4-hydroxy-L-glutamate(1-) + oxaloacetate <=> D-4-hydroxy-2-oxoglutarate + D-aspartate(1-) | intracellular | 2.6.1.21 | CPR_1642 | -
MNXR32746_i: L-Glutamine amidohydrolase | H2O + L-glutamine zwitterion <=> NH4(+) + L-glutamate | intracellular | 1.4.1.13, 1.4.7.1, 3.5.1.2, 3.5.1.38, 4.3.3.6, 6.3.5.4, 6.3.5.5 | CPR_0557 or CPR_1963 or CPR_2573 or MetaCyc_GI76_2084_MONOMER or MetaCyc_GI76_574_MONOMER or MetaCyc_GI76_1278_MONOMER or MetaCyc_GI76_1974_MONOMER or MetaCyc_GI76_2480_MONOMER or MetaCyc_GI76_2593_MONOMER or MetaCyc_GI76_2594_MONOMER | -
MNXR32778_i: ATP:L-glutamate 5-phosphotransferase | ATP + L-glutamate <=> L-gamma-glutamyl phosphate(2-) + ADP | intracellular | 2.7.2.11 | CPR_2583 or MetaCyc_GI76_2600_MONOMER | -
MNXR2454_i: L-glutamate-5-semialdehyde:NADP+ 5-oxidoreductase (phosphorylating) | H(+) + L-gamma-glutamyl phosphate(2-) + NADPH <=> L-glutamic 5-semialdehyde zwitterion + NADP(+) + phosphate | intracellular | 1.2.1.41 | CPR_2582 or MetaCyc_GI76_2599_MONOMER | -
MNXR2453_i: R03314 | H(+) + H2O + (S)-1-pyrroline-5-carboxylate <=> L-glutamic 5-semialdehyde zwitterion | intracellular | - | - | -
MNXR55820_i: L-Proline:NADP+ 5-oxidoreductase | 2 H(+) + (S)-1-pyrroline-5-carboxylate + NADPH <=> L-proline + NADP(+) | intracellular | 1.5.1.2 | CPR_2647 or MetaCyc_GI76_2664_MONOMER | -
MNXR3012_i: trans-4-Hydroxy-L-proline:NADP+ 5-oxidoreductase | H(+) + H(+) + NADPH + 1-pyrroline-3-hydroxy-5-carboxylate <=> NADP(+) + trans-4-hydroxy-L-proline zwitterion | intracellular | 1.5.1.12, 1.5.1.2 | CPR_2647 | -
MNXR3011_i: trans-4-Hydroxy-L-proline:NAD+ 5-oxidoreductase | H(+) + H(+) + NADH(2-) + 1-pyrroline-3-hydroxy-5-carboxylate <=> NAD(+) + trans-4-hydroxy-L-proline zwitterion | intracellular | 1.5.1.12, 1.5.1.2 | CPR_2647 | -
MNXR59472_i: trans-4-Hydroxy-L-proline:(acceptor) oxidoreductase | H(+) + FADH2 + 1-pyrroline-3-hydroxy-5-carboxylate <=> trans-4-hydroxy-L-proline zwitterion + FAD | intracellular | 1.5.-.-, 1.5.1.12, 1.5.99.8 | CPR_2647 | -
MNXR4062_i: L-Proline:NAD+ 5-oxidoreductase | H(+) + H(+) + NADH(2-) + (S)-1-pyrroline-5-carboxylate <=> L-proline + NAD(+) | intracellular | 1.5.1.2, 1.5.99.8 | CPR_2647 | -
MNXR337_i: 4-aminobutanal:NAD+ 1-oxidoreductase | H2O + 4-ammoniobutanal + NAD(+) <=> 2 H(+) + NADH(2-) + 4-aminobutanoate | intracellular | 1.2.1.-, 1.2.1.19, 1.2.1.3 | CPR_2296 | -
MNXR14923_i: 4-Aminobutyraldehyde:NAD+ oxidoreductase | H2O + 4-ammoniobutanal + NADP(+) <=> 2 H(+) + 4-aminobutanoate + NADPH | intracellular | 1.2.1.3 | CPR_2296 | -
MNXR3689_i: N4-Acetylaminobutanal:NAD+ oxidoreductase | 2 H(+) + NADH(2-) + 4-acetamidobutanoate <=> 4-acetamidobutanal + H2O + NAD(+) | intracellular | 1.2.1.3 | CPR_2296 | -
MNXR32818_i: L-glutamate:NAD+ oxidoreductase (deaminating) | H2O + NAD(+) + L-glutamate <=> H(+) + NADH(2-) + NH4(+) + 2-oxoglutarate | intracellular | 1.4.1.2, 1.4.1.3, 1.4.1.4 | CPR_1499 or CPR_1263 or CPR_1642 or CPR_2463 or MetaCyc_GI76_1511_MONOMER | -
MNXR1064_i: ATP:carbamate phosphotransferase | 2 H(+) + carbamoyl phosphate(2-) + ADP <=> CO(2) + NH4(+) + ATP | intracellular | 2.7.2.2 | CPR_0160 or MetaCyc_GI76_175_MONOMER | -
MNXR484_i: S-adenosyl-L-methionine carboxy-lyase [(5-deoxy-5-adenosyl)(3-aminopropyl)methylsulfonium-forming] | H(+) + S-adenosyl-L-methionine <=> CO(2) + S-adenosylmethioninaminium | intracellular | 4.1.1.50 | CPR_0513 or MetaCyc_GI76_530_MONOMER | -
MNXR4892_i: S-adenosylmethioninamine:putrescine 3-aminopropyltransferase | H(+) + spermidine(3+) + 5'-S-methyl-5'-thioadenosine <=> putrescine + S-adenosylmethioninaminium | intracellular | 2.5.1.16 | CPR_0515 or MetaCyc_GI76_532_MONOMER | -
MNXR4895_i: S-adenosylmethioninamine:spermidine 3-aminopropyltransferase | H(+) + 5'-S-methyl-5'-thioadenosine + spermine(4+) <=> spermidine(3+) + S-adenosylmethioninaminium | intracellular | 2.5.1.16, 2.5.1.22 | CPR_0515 | -
MNXR558_i: Agmatine amidinohydrolase | H2O + agmatinium(2+) <=> urea + putrescine | intracellular | 3.5.3.11 | CPR_0516 or MetaCyc_GI76_533_MONOMER | -
MNXR7024_i: Creatine amidinohydrolase | H2O + creatine zwitterion <=> urea + sarcosine | intracellular | 3.5.3.3 | MetaCyc_GI76_2523_MONOMER | -
MNXR6370_i: Carbon-dioxide:ammonia ligase (ADP-forming,carbamate-phosphorylating) | 3 H(+) + carbamoyl phosphate(2-) + 2 ADP + phosphate <=> CO(2) + NH4(+) + H2O + 2 ATP | intracellular | 6.3.4.16 | CPR_0160 | -
MNXR778_i: L-arginine carboxy-lyase (agmatine-forming) | H(+) + L-argininium(1+) <=> CO(2) + agmatinium(2+) | intracellular | 4.1.1.19 | MetaCyc_GI76_531_MONOMER | -
MNXR777_i: L-Arginine iminohydrolase | H2O + L-argininium(1+) <=> NH4(+) + L-citrulline zwitterion | intracellular | 3.5.3.15, 3.5.3.6 | CPR_0157 or MetaCyc_GI76_172_MONOMER | -
MNXR3940_i: Carbamoyl-phosphate:L-ornithine carbamoyltransferase | H(+) + L-citrulline zwitterion + phosphate <=> L-ornithinium(1+) + carbamoyl phosphate(2-) | intracellular | 2.1.3.3 | CPR_0158 or MetaCyc_GI76_173_MONOMER | -
MNXR7577_i: L-Arginine,NADPH:oxygen oxidoreductase (nitric-oxide-forming) | 4 H2O + 2 L-citrulline zwitterion + 2 nitric oxide + 3 NADP(+) <=> H(+) + 4 dioxygen + 3 NADPH + 2 L-argininium(1+) | intracellular | 1.14.13.165, 1.14.13.39 | CPR_0157 | -
MNXR782_i: 2-(Nomega-L-arginino)succinate arginine-lyase (fumarate-forming) | L-argininium(1+) + fumarate(2-) <=> (N(omega)-L-arginino)succinate(1-) | intracellular | 4.3.2.1 | - | -
MNXR783_i: L-Citrulline:L-aspartate ligase (AMP-forming) | H(+) + diphosphate(3-) + AMP + (N(omega)-L-arginino)succinate(1-) <=> L-citrulline zwitterion + ATP + L-aspartate(1-) | intracellular | 6.3.4.5 | MetaCyc_GI76_2196_MONOMER | -
MNXR5481_i: Creatinine iminohydrolase | H(+) + creatinine + H2O <=> NH4(+) + N-methylhydantoin | intracellular | 3.5.4.1, 3.5.4.21 | CPR_0737 | -
MNXR56693_i: L-proline:(acceptor) oxidoreductase | H(+) + AH2 + (S)-1-pyrroline-5-carboxylate <=> L-proline + an oxidized electron acceptor | intracellular | 1.5.99.8 | CPR_2647 | -
MNXR6028_i: Creatinine amidohydrolase | creatinine + H2O <=> creatine zwitterion | intracellular | 3.5.2.10 | CPR_0738 or MetaCyc_GI76_758_MONOMER | -